One subsystem of AGORA2 Acinetobacter baumannii 6014059, a genome-scale metabolic model of Acinetobacter baumannii 6014059, version 2.01: 10 reactions and 14 genes.

1. Alanine Racemase, EC 5.1.1.1
   L-alanine <-> D-alanine  (cytosol)
   Genes: Acinetobacter_baumannii_6014059__.RAST.CDS.1214 or Acinetobacter_baumannii_6014059__.RAST.CDS.2932
   Rhea 20252; KEGG R00401; MetaNetX MNXR95693

2. D-alanine--D-alanine ligase (EC 6.3.2.4)
   2 D-alanine + ATP -> ADP + D-Alanyl-D-alanine + proton + hydrogenphosphate  (cytosol)
   MetaNetX MNXR614

3. D-Amino acid dehydrogenase, EC 1.4.99.1
   D-alanine + Flavin adenine dinucleotide oxidized + Water -> Flavin adenine dinucleotide reduced + Ammonium + Pyruvate  (cytosol)
   Genes: Acinetobacter_baumannii_6014059__.RAST.CDS.2931 or Acinetobacter_baumannii_6014059__.RAST.CDS.1437
   MetaNetX MNXR82105

4. ala-L[c]:3-oxopropanoate aminotransferase, EC 2.6.1.18
   2-methyl-3-oxopropanoate + L-alanine <-> (S)-3-aminoisobutyric acid + Pyruvate  (cytosol)
   Genes: Acinetobacter_baumannii_6014059__.RAST.CDS.2513
   MetaNetX MNXR6030

5. Argininosuccinate Lyase, EC 4.3.2.1
   N(omega)-(L-Arginino)succinate <-> L-arginine + Fumarate  (cytosol)
   Genes: Acinetobacter_baumannii_6014059__.RAST.CDS.2325
   Rhea 24023; KEGG R01086; MetaNetX MNXR95948

6. Argininosuccinate Synthase, EC 6.3.4.5
   L-aspartate + ATP + L-citrulline -> AMP + N(omega)-(L-Arginino)succinate + proton + Diphosphate  (cytosol)
   Genes: Acinetobacter_baumannii_6014059__.RAST.CDS.2494
   Rhea 10935; KEGG R01954; MetaNetX MNXR95949

7. Asparagine Synthase (Glutamine-Hydrolysing), EC 6.3.5.4
   L-aspartate + ATP + L-glutamine + Water -> AMP + L-asparagine + L-glutamate + proton + Diphosphate  (cytosol)
   Rhea 12231; KEGG R00578; MetaNetX MNXR96059

8. L-Asparagine Amidohydrolase / Cyanoamino Acid Metabolism / Nitrogen Metabolism Ec:3.5.1.1 Ec:3.5.1.38
   L-asparagine + Water -> L-aspartate + Ammonium  (cytosol)
   Genes: Acinetobacter_baumannii_6014059__.RAST.CDS.2087
   MetaNetX MNXR81754

9. L-aspartase, EC 4.3.1.1
   L-aspartate -> Fumarate + Ammonium  (cytosol)
   Genes: Acinetobacter_baumannii_6014059__.RAST.CDS.2009
   Rhea 16604; KEGG R00490; MetaNetX MNXR96099

10. Aspartate Transaminase, EC 2.6.1.1
   2-Oxoglutarate + L-aspartate <-> L-glutamate + Oxaloacetate  (cytosol)
   Genes: Acinetobacter_baumannii_6014059__.RAST.CDS.3254 or Acinetobacter_baumannii_6014059__.RAST.CDS.925 or Acinetobacter_baumannii_6014059__.RAST.CDS.31 or Acinetobacter_baumannii_6014059__.RAST.CDS.3764 or Acinetobacter_baumannii_6014059__.RAST.CDS.2388
   Rhea 21827; KEGG R00355; MetaNetX MNXR96079

Genes: Acinetobacter_baumannii_6014059__.RAST.CDS.1214, Acinetobacter_baumannii_6014059__.RAST.CDS.2932, Acinetobacter_baumannii_6014059__.RAST.CDS.2325, Acinetobacter_baumannii_6014059__.RAST.CDS.2494, Acinetobacter_baumannii_6014059__.RAST.CDS.2009, Acinetobacter_baumannii_6014059__.RAST.CDS.3254, Acinetobacter_baumannii_6014059__.RAST.CDS.925, Acinetobacter_baumannii_6014059__.RAST.CDS.31, Acinetobacter_baumannii_6014059__.RAST.CDS.3764, Acinetobacter_baumannii_6014059__.RAST.CDS.2388, Acinetobacter_baumannii_6014059__.RAST.CDS.2931, Acinetobacter_baumannii_6014059__.RAST.CDS.1437, Acinetobacter_baumannii_6014059__.RAST.CDS.2513, Acinetobacter_baumannii_6014059__.RAST.CDS.2087

Subsystem: Alanine and aspartate metabolism